The Consensus Genome-Scale Metabolic Model of Yeast (hongzhonglu/digital_cell_course): Arginine and proline metabolism
Organism: Saccharomyces cerevisiae S288C
21 reactions and 12 genes.

1. adenosylmethionine decarboxylase (r_0145), EC 4.1.1.50
   H+ + S-adenosyl-L-methionine -> CO2 + S-adenosylmethioninamine  (cytoplasm)
   Genes: SPE2
   Evidence: PMID 3087344

2. spermidine synthase (r_1001), EC 2.5.1.16
   putrescine + S-adenosylmethioninamine -> 5'-S-methyl-5'-thioadenosine + H+ + spermidine  (cytoplasm)
   Genes: SPE3

3. deoxyhypusine synthase, cytosolic/mitochondrial (r_0331), EC 2.5.1.46
   H2O [cytoplasm] + spermidine [cytoplasm] + ubiquinone-6 [mitochondrion] -> 4-aminobutanal [cytoplasm] + trimethylenediamine [cytoplasm] + ubiquinol-6 [mitochondrion]
   Genes: DYS1

4. 4-Aminobutyraldehyde:NAD+ oxidoreductase (r_4292), EC 1.2.1.3
   4-aminobutanal + H2O + NADP(+) <-> gamma-aminobutyrate + 2 H+ + NADPH  (cytoplasm)
   Genes: HFD1
   Note: added after new annotation (PR #142)

5. 4-aminobutanal:NAD+ 1-oxidoreductase; 4-aminobutyraldehyde:NAD+ oxidoreductase (r_4293), EC 1.2.1.3
   4-aminobutanal + H2O + NAD -> gamma-aminobutyrate + 2 H+ + NADH  (cytoplasm)
   Genes: HFD1
   Note: added after new annotation (PR #142)

6. spermine synthase (r_1002), EC 2.5.1.22
   S-adenosylmethioninamine + spermidine -> 5'-S-methyl-5'-thioadenosine + H+ + spermine  (cytoplasm)
   Genes: SPE4

7. poylamine oxidase (r_0937), EC 1.5.3.17
   H2O + oxygen + spermine -> 3-aminopropanal + hydrogen peroxide + spermidine  (cytoplasm)
   Genes: FMS1
   Evidence: PMID 12670477

8. spermidine acetyltransferase (r_2050)
   acetyl-CoA + spermidine -> CoA + H+ + N(1)-acetylspermidine  (cytoplasm)

9. diamine transaminase (r_1739)
   acetyl-CoA + spermine -> CoA + H+ + N(1)-acetylspermine  (cytoplasm)
   Genes: PAA1

10. Aminobutyraldehyde dehydrogenase (r_0201), EC 1.2.1.5
   4-aminobutanal + H2O + NAD -> gamma-aminobutyrate + 2 H+ + NADH  (mitochondrion)
   Genes: ALD4

11. glutamate 5-kinase (r_0468), EC 2.7.2.11
   ATP + L-glutamate -> ADP + L-gamma-glutamyl phosphate  (cytoplasm)
   Genes: PRO1

12. glutamate-5-semialdehyde dehydrogenase (r_0473), EC 1.2.1.41
   H+ + L-gamma-glutamyl phosphate + NADPH -> L-glutamic 5-semialdehyde + NADP(+) + phosphate  (cytoplasm)
   Genes: PRO2

13. L-glutamate 5-semialdehyde dehydratase (r_1887)
   L-glutamic 5-semialdehyde <-> 1-pyrroline-5-carboxylate + H+ + H2O  (cytoplasm)

14. pyrroline-5-carboxylate reductase (r_0957), EC 1.5.1.2
   1-pyrroline-5-carboxylate + 2 H+ + NADPH -> L-proline + NADP(+)  (cytoplasm)
   Genes: PRO3

15. ornithine decarboxylase (r_0817), EC 4.1.1.17
   H+ + ornithine -> CO2 + putrescine  (cytoplasm)
   Genes: SPE1

16. L-1-pyrroline-3-hydroxy-5-carboxylate spontaneous conversion to L-4-hydroxyglutamate semialdehyde (r_1871)
   1-pyrroline-3-hydroxy-5-carboxylic acid + H+ + H2O -> L-4-hydroxyglutamic semialdehyde  (mitochondrion)

17. N4-Acetylaminobutanal:NAD+ oxidoreductase (r_4302), EC 1.2.1.3
   H2O + NAD + N4-Acetylaminobutanal <-> 2 H+ + NADH + 4-Acetamidobutanoate  (cytoplasm)
   Genes: HFD1
   Note: added after new annotation (PR #142)

18. R07420 (r_4363)
   N-phosphocreatine -> phosphate + creatinine  (cytoplasm)
   Note: added after the Biolog update (PR #149); seed:rxn05129;N-phosphocreatine_P Source

19. ATP:L-arginine Nomega-phosphotransferase (r_4366), EC 2.7.3.3
   ADP + H+ + N(omega)-phospho-L-arginine <-> ATP + L-arginine  (cytoplasm)
   Note: added after the Biolog update (PR #149); rhea:22940;N(omega)-phospho-L-arginine_P Source

20. L-hydroxyproline reductase (NADP) (r_0687), EC 1.5.1.2
   1-pyrroline-3-hydroxy-5-carboxylic acid + 2 H+ + NADPH -> NADP(+) + trans-4-hydroxy-L-proline  (cytoplasm)
   Genes: PRO3

21. trans-4-hydroxy-L-proline dehydrogenase (r_4760), EC 1.5.1.2
   NAD + trans-4-hydroxy-L-proline <-> 1-pyrroline-3-hydroxy-5-carboxylic acid + 2 H+ + NADH  (cytoplasm)
   Genes: PRO3
   Note: New rxns from databases curation (PR #304)